1357_or_mb1_mdr_rdr_dp_mb2_lib_bz_fix (JorgeAEP/JorgeEspejel_MasterThesis): Fatty acid activation
Organism: an organism or community that the file does not name
7 reactions and 4 genes.
The model file names no subsystems; reactions are grouped by the subsystem or pathway that their identifiers have in BiGG, VMH, KEGG or MetaCyc, so a group may be only a fragment of its pathway.

1. Fatty acid  CoA ligase  hexadecanoate, EC 6.2.1.3
   ATP + CoA + Hexadecanoate (n-C16:0) → AMP + Palmitoyl-CoA (n-C16:0CoA) + Diphosphate  (cytosol)
   Genes: DGOLGJ_02275 or DGOLGJ_03739 or DGOLGJ_04940 or DGOLGJ_04941

2. Fatty acid  CoA ligase  hexadecenoate
   ATP + CoA + Hexadecenoate (n-C16:1) → AMP + Hexadecenoyl-CoA (n-C16:1CoA) + Diphosphate  (cytosol)
   Genes: DGOLGJ_02275 or DGOLGJ_03739 or DGOLGJ_04940 or DGOLGJ_04941

3. Fatty acid  CoA ligase  octadecanoate, EC 6.2.1.3
   ATP + CoA + Octadecanoate (n-C18:0) → AMP + Diphosphate + Stearoyl-CoA (n-C18:0CoA)  (cytosol)
   Genes: DGOLGJ_04940 or DGOLGJ_04941

4. Fatty acid  CoA ligase  octadecenoate
   ATP + CoA + Octadecenoate (n-C18:1) → AMP + Octadecenoyl-CoA (n-C18:1CoA) + Diphosphate  (cytosol)
   Genes: DGOLGJ_02275 or DGOLGJ_03739 or DGOLGJ_04940 or DGOLGJ_04941

5. Fatty-acid--CoA ligase
   ATP + CoA + Vaccenic acid → AMP + Diphosphate + Vaccenyl coenzyme A  (cytosol)
   Genes: DGOLGJ_04940 or DGOLGJ_04941

6. Linoleic acid:CoA ligase (AMP-forming), EC 6.2.1.3
   ATP + CoA + Linoleic acid (all cis C18:2) n-6 → AMP + Linoleic coenzyme A + Diphosphate  (cytosol)
   Genes: DGOLGJ_04940 or DGOLGJ_04941

7. Fatty-acid--CoA ligase (octanoate), EC 6.2.1.3
   ATP + CoA + Octanoate (n-C8:0) → AMP + Octanoyl-CoA (n-C8:0CoA) + Diphosphate  (cytosol)
   Genes: DGOLGJ_04940 or DGOLGJ_04941